Fatty acid biosynthesis in Veillonella atypica
Subsystem of 39777.9 (emmamglass/PATHGENN), a genome-scale metabolic model of Veillonella atypica. It holds 33 reactions and 9 genes.
The model file names no subsystems; reactions are grouped by the subsystem or pathway that their identifiers have in BiGG, VMH, KEGG or MetaCyc, so a group may be only a fragment of its pathway.
Identifiers like vat:B7L28_03360 are KEGG genes, often of other species, which seem to stand in for this genome's matching genes.

reaction | equation | compartment | EC | gene rule | PMID
2enoyl-acp reductase (c4:0) | Butyryl-ACP + NAD ⇌ But-2-enoyl-[acyl-carrier protein] + NADH + 2 H+ | cytosol | 1.3.1.9, 2.3.1.86 | vat:B7L28_03360 or vat:B7L28_03320 | -
Crotonoyl-[Acyl-Carrier-Protein] Hydratase | (R)-3-Hydroxybutanoyl-[acyl-carrier protein] ⇌ H2O + But-2-enoyl-[acyl-carrier protein] | cytosol | 4.2.1.58 | vat:B7L28_02765 | -
C-acyltransferase(decarboxylating, oxoacyl- and enoyl-reducing) | Myristoyl-ACP + NAD ⇌ (2E)-Tetradecenoyl-[acp] + NADH + 2 H+ | cytosol | 1.3.1.9, 2.3.1.86 | vat:B7L28_03360 or vat:B7L28_03320 | -
Fatty-Acid Synthase | HMA ⇌ H2O + (2E)-Tetradecenoyl-[acp] | cytosol | 2.3.1.85, 2.3.1.86, 4.2.1.59 | vat:B7L28_02765 | -
Trans Dodec-2-Enoyl-[Acp] Reductase | Dodecanoyl-ACP + NAD ⇌ (2E)-Dodecenoyl-[acp] + NADH + 2 H+ | cytosol | 1.3.1.9, 2.3.1.86 | vat:B7L28_03360 or vat:B7L28_03320 | -
Fatty-Acid Synthase | D-3-Hydroxydodecanoyl-[acp] ⇌ H2O + (2E)-Dodecenoyl-[acp] | cytosol | 2.3.1.85, 2.3.1.86, 4.2.1.58 | vat:B7L28_02765 | -
2enoyl-acp reductase (c16:0) | hexadecanoyl-acp + NAD ⇌ (2E)-Hexadecenoyl-[acp] + NADH + H+ | cytosol | 1.3.1.9, 2.3.1.86 | vat:B7L28_03360 or vat:B7L28_03320 | -
Fatty-Acid Synthase | R-3-hydroxypalmitoyl-acyl-carrierprotein- + 2 H+ ⇌ H2O + (2E)-Hexadecenoyl-[acp] | cytosol | 2.3.1.85, 2.3.1.86, 4.2.1.61 | vat:B7L28_02765 | -
Trans Oct-2-Enoyl-[Acp] Reductase | Octanoyl-ACP + NAD ⇌ (2E)-Octenoyl-[acp] + NADH + H+ | cytosol | 1.3.1.9, 2.3.1.86 | vat:B7L28_03360 or vat:B7L28_03320 | -
Fatty-Acid Synthase | (R)-3-Hydroxyoctanoyl-[acyl-carrier protein] ⇌ H2O + (2E)-Octenoyl-[acp] | cytosol | 2.3.1.85, 2.3.1.86, 4.2.1.58 | vat:B7L28_02765 | -
2enoyl-acp reductase (c10:0) | Decanoyl-ACP + NAD ⇌ NADH + 2 H+ + (2E)-Decenoyl-[acp] | cytosol | 1.3.1.9, 2.3.1.86 | vat:B7L28_03360 or vat:B7L28_03320 | -
decenoyl-[acyl-carrier-protein] delta2-trans-delta3-cis-isomerase | (2E)-Decenoyl-[acp] ⇌ cis-3-Decenoyl-[acyl-carrier protein] | cytosol | 5.3.3.14 | vat:B7L28_07320 | -
Fatty-Acid Synthase | (R)-3-Hydroxydecanoyl-[acyl-carrier protein] ⇌ H2O + H+ + (2E)-Decenoyl-[acp] | cytosol | 2.3.1.85, 2.3.1.86, 4.2.1.58 | vat:B7L28_02765 | -
Trans Hex-2-Enoyl-[Acp]-Reductase | Hexanoyl-ACP + NAD ⇌ (2E)-Hexenoyl-[acp] + NADH + H+ | cytosol | 1.3.1.9, 2.3.1.86 | vat:B7L28_03360 or vat:B7L28_03320 | -
Fatty-Acid Synthase | D-3-Hydroxyhexanoyl-[acp] ⇌ H2O + (2E)-Hexenoyl-[acp] | cytosol | 2.3.1.85, 2.3.1.86, 4.2.1.58 | vat:B7L28_02765 | -
Acyl-Coenzyme A Ligase | Palmitate + ATP + CoA → PPi + AMP + H+ + Palmitoyl-CoA | cytosol | 6.2.1.3 | cdy:F3K33_18190 or bgm:CAL15_20670 | -
(3R)-3-Hydroxypalmitoyl-[acyl-carrier-protein]:NADP+ oxidoreductase | NADP + 2 H+ + R-3-hydroxypalmitoyl-acyl-carrierprotein- ⇌ NADPH + 3-oxohexadecanoyl-acp | cytosol | 1.1.1.100, 2.3.1.85, 2.3.1.86 | vat:B7L28_03370 | -
3-oxoacyl-[acyl-carrier-protein] synthase | Myristoyl-ACP + Malonyl-acyl-carrierprotein- ⇌ 3-oxohexadecanoyl-acp + CO2 + ACP | cytosol | 2.3.1.179, 2.3.1.180, 2.3.1.41 | vat:B7L28_03385 | -
3-oxo-hexanoyl-[acyl-carrier protein] synthase | Malonyl-acyl-carrierprotein- + Butyryl-ACP ⇌ 3-Oxohexanoyl-[acp] + CO2 + ACP | cytosol | 2.3.1.179, 2.3.1.180, 2.3.1.41 | vat:B7L28_03385 | -
3-Hydroxyhexanoyl-[Acyl-Carrier Protein] Reductase | NADP + D-3-Hydroxyhexanoyl-[acp] ⇌ NADPH + 3-Oxohexanoyl-[acp] | cytosol | 1.1.1.100, 2.3.1.85, 2.3.1.86 | vat:B7L28_03370 | -
3-oxo-decanoyl-[acyl-carrier protein] synthase | Octanoyl-ACP + Malonyl-acyl-carrierprotein- ⇌ 3-oxodecanoyl-acp + CO2 + ACP | cytosol | 2.3.1.179, 2.3.1.180, 2.3.1.41 | vat:B7L28_03385 | -
(3R)-3-Hydroxydecanoyl-[acyl-carrier-protein]:NADP+ oxidoreductase | NADP + (R)-3-Hydroxydecanoyl-[acyl-carrier protein] ⇌ NADPH + H+ + 3-oxodecanoyl-acp | cytosol | 1.1.1.100, 2.3.1.85, 2.3.1.86 | vat:B7L28_03370 | -
Beta-Ketoacyl-Acp Synthetase | Dodecanoyl-ACP + Malonyl-acyl-carrierprotein- ⇌ 3-oxotetradecanoyl-acp + CO2 + ACP | cytosol | 2.3.1.179, 2.3.1.180, 2.3.1.41 | vat:B7L28_03385 | -
3-Oxo-Meristoyl-[Acyl-Carrier Protein] Reductase | NADP + HMA ⇌ NADPH + 3-oxotetradecanoyl-acp | cytosol | 1.1.1.100, 2.3.1.85, 2.3.1.86 | vat:B7L28_03370 | -
3-oxo-octanoyl-[acyl-carrier protein] synthase | H+ + Hexanoyl-ACP + Malonyl-acyl-carrierprotein- ⇌ 3-oxooctanoyl-acp + CO2 + ACP | cytosol | 2.3.1.179, 2.3.1.180, 2.3.1.41 | vat:B7L28_03385 | -
(3R)-3-Hydroxyoctanoyl-[acyl-carrier-protein]:NADP+ oxidoreductase | NADP + (R)-3-Hydroxyoctanoyl-[acyl-carrier protein] ⇌ NADPH + H+ + 3-oxooctanoyl-acp | cytosol | 1.1.1.100, 2.3.1.85, 2.3.1.86 | vat:B7L28_03370 | -
Acetoacetyl-[Acyl-Carrier Protein] Synthase | Acetyl-ACP + Malonyl-acyl-carrierprotein- ⇌ Acetoacetyl-ACP + CO2 + ACP | cytosol | 2.3.1.179, 2.3.1.180, 2.3.1.41 | vat:B7L28_03385 | -
(3R)-3-Hydroxybutanoyl-[acyl-carrier protein]:NADP+ oxidoreductase | NADP + (R)-3-Hydroxybutanoyl-[acyl-carrier protein] ⇌ NADPH + Acetoacetyl-ACP | cytosol | 1.1.1.100, 2.3.1.85, 2.3.1.86 | vat:B7L28_03370 | -
3-oxo-dodecanoyl-[acyl-carrier protein] synthase | Decanoyl-ACP + Malonyl-acyl-carrierprotein- ⇌ 3-oxododecanoyl-acp + CO2 + ACP | cytosol | 2.3.1.179, 2.3.1.180, 2.3.1.41 | vat:B7L28_03385 | -
3-Oxo-Dodecanoyl-[Acyl-Carrier Protein] Reductase | NADP + D-3-Hydroxydodecanoyl-[acp] ⇌ NADPH + 3-oxododecanoyl-acp | cytosol | 1.1.1.100, 2.3.1.85, 2.3.1.86 | vat:B7L28_03370 | -
3-Oxoacyl-[Acyl-Carrier-Protein] Synthase Homolog | H+ + hexadecanoyl-acp + Malonyl-acyl-carrierprotein- ⇌ 3-Oxostearoyl-[acp] + CO2 + ACP | cytosol | 2.3.1.-, 2.3.1.179, 2.3.1.41 | vat:B7L28_03385 | -
FabD | Malonyl-CoA + H+ + ACP ⇌ CoA + Malonyl-acyl-carrierprotein- | cytosol | 2.3.1.39, 2.3.1.85, 2.3.1.86 | vat:B7L28_03365 | -
acetyl-CoA:[acyl-carrier-protein] S-acetyltransferase | Acetyl-CoA + ACP → CoA + Acetyl-ACP | cytosol | 2.3.1.179, 2.3.1.180, 2.3.1.38 | - | -